CP063780 (sDiegoMart/coralme): genome-scale metabolic model of an organism or community that the file does not name
File CP063780.mat in the GitHub repository sDiegoMart/coralme.

The model has 1774 reactions, 1648 metabolites and 1047 genes. Metabolites by compartment: cytosol 1087, periplasm 286, extracellular space 275.
The model file names no subsystems; reactions are grouped by the subsystem or pathway that their identifiers have in BiGG, VMH, KEGG or MetaCyc, so a group may be only a fragment of its pathway.

Subsystems (reactions, genes):
- Exchange and demand reactions: 243, 0
- Transport, Inner Membrane: 172, 154
- Cofactor and Prosthetic Group Biosynthesis: 124, 114
- Transport, Outer Membrane Porin: 120, 8
- Glycerophospholipid metabolism: 117, 18
- Reactions with no subsystem: 105, 93
- Cell Envelope Biosynthesis: 98, 40
- Nucleotide Salvage Pathway: 69, 45
- Transport: 46, 62
- Inorganic Ion Transport and Metabolism: 46, 62
- Transport, Outer Membrane: 40, 15
- Membrane Lipid Metabolism: 40, 23
- Alternate Carbon Metabolism: 39, 41
- Arginine and proline metabolism: 32, 34
- PHAs Metabolism: 28, 2
- Murein Recycling: 25, 16
- Purine and Pyrimidine Biosynthesis: 21, 20
- Tyrosine, Tryptophan, and Phenylalanine Metabolism: 19, 21
- Valine, leucine, and isoleucine metabolism: 17, 12
- Histidine metabolism: 15, 20
- Threonine and Lysine Metabolism: 15, 16
- Oxidative Phosphorylation: 15, 42
- Glycolysis / Gluconeogenesis: 15, 16
- Lipopolysaccharide Biosynthesis / Recycling: 14, 16
- Nitrogen metabolism: 12, 14
- Methionine Metabolism: 12, 13
- Murein Biosynthesis: 12, 9
- Lysine metabolism: 11, 8
- Cysteine Metabolism: 11, 16
- Iron uptake and metabolism: 11, 16
- Pentose phosphate pathway: 10, 9
- Valine, leucine and isoleucine degradation: 10, 8
- Aromatic Compounds Degradation, B Ketoadipate pathway: 9, 11
- Folate Metabolism: 9, 15
- Cofactor and Prosthetic Group Biosynthesis, Queuosine biosynthesis: 9, 3
- Alanine and Aspartate Metabolism: 8, 11
- Citric Acid Cycle: 7, 11
- Glycine and Serine Metabolism: 7, 11
- Glutamate metabolism: 7, 8
- tRNA charging: 7, 7
- Tyrosine metabolism: 6, 5
- Anaplerotic Reactions: 6, 5
- Porphyrin and chlorophyll metabolism: 6, 6
- Pyruvate metabolism: 5, 8
- Alternate Carbon and Nitrogen source, Amines and Polyamines Metabolism: 5, 10
- Glyoxylate Metabolism: 4, 4
- Aromatic Acid Breakdown: 3, 2
- Glycine, serine and threonine metabolism: 3, 3
- 4 hydroxyphenylacetate catabolism: 3, 3
- Aromatic Compound degradation: 3, 2
- Pyrimidine catabolism: 3, 4
- Fatty acid activation: 3, 5
- TCA cycle: 3, 4
- Vitamins and Cofactor Biosynthesis: 3, 4
- Cofactor and Prosthetic Group Metabolism: 3, 8
- Cofactor and Prosthetic Group Biosynthesis, Porphyrin and Chlorophyll Metabolism: 3, 3
- Ubiquinone and other terpenoid-quinone biosynthesis: 3, 2
- Tryptophan metabolism: 3, 3
- Cofactor and Prosthetic Group Biosynthesis, FeS clusters metabolism: 3, 5
- Alternate Carbon and Nitrogen source, Nucleotide Metabolism: 3, 3
- Glycolysis: 2, 2
- Methylglyoxal Metabolism: 2, 2
- Sulfur metabolism: 2, 3
- Folate biosynthesis: 2, 2
- Riboflavin metabolism: 2, 2
- Central Metabolism: 2, 3
- Fructose and mannose metabolism: 2, 2
- Propanoate metabolism: 2, 2
- NAD Metabolism: 2, 3
- Biomass and maintenance functions: 2, 1
- Respiration: 2, 2
- Cofactor biosynthesis: Vitamin B12: 2, 1
- C5-Branched dibasic acid metabolism: 2, 2
- aminophosphonate metabolism: 2, 2
- IMP Biosynthesis: 1, 2
- beta-Alanine metabolism: 1, 1
- Nucleotide Metabolism: 1, 1
- Pyrimidine metabolism: 1, 1
- Fatty Acid Degradation: 1, 5
- Glycerolipid metabolism: 1, 1
- Purine metabolism: 1, 1
- Glutathione metabolism: 1, 3
- Butanoate metabolism: 1, 4
- Terpenoid backbone biosynthesis: 1, 1
- Fatty acid synthesis: 1, 4
- Nitrite metabolism: 1, 1
- Amino Acid Metabolism: 1, 1
- Gluconeogenesis: 1, 1
- Vitamin B6 metabolism: 1, 1
- Pyridoxine Metabolism: 1, 1
- Nucleotides: 1, 2
- Glycine, serine, alanine, and threonine metabolism: 1, 2
- UREA CYCLE: 1, 8
- Transport, ABC system: 1, 5
- Benzoate degradation: 1, 1
- superoxide radicals degradation: 1, 2
- Sulfite metabolism: 1, 3
- Alginate biosynthesis: 1, 1
- ROS Detoxification: 1, 3
- Inositol Metabolism: 1, 1
- Vitamin B12 and protoheme metabolism: 1, 1
- ubiquinol-9 biosynthesis (prokaryotic): 1, 2
- Synthesis and degradation of ketone bodies: 1, 1
- Biosynthesis of siderophore group nonribosomal peptides: 1, 1
- Cysteine and methionine metabolism: 1, 1
- Selenocompound metabolism: 1, 1
- Energy Production and Conversion: 1, 1
- Transport, periplasmatic: 1, 0
- Nicotinate and nicotinamide metabolism: 1, 1
- Cell Envelope Biosynthesis, O antigen Biosynthesis: 1, 1
- Biotin metabolism: 1, 1
- Cell Envelope Biosynthesis, Lipid A Biosynthesis: 1, 2
- Heavy Metal Tolerance: 1, 1
- Aromatic Compounds Degradation, Homogentisate pathway: 1, 2
- Starch and sucrose metabolism: 1, 1
- Redox Metabolism: 1, 1
- Amino sugar and nucleotide sugar metabolism: 1, 1
- Vitamins & Cofactor Biosynthesis: 1, 1
- Aromatic Compounds Degradation, Toluene Pathway: 1, 2

Biomass reaction Changed stoichiometry from original (RNA, Glycogen, Formula Wts), scaled: 70.4959 ATP + 0.188682 L-Glutamate + 66.0235 H2O + 0.000197197 Coenzyme A + 0.0440332 Phosphatidylethanolamine (dihexadecanoyl, n-C16:0) + 0.0186792 Phosphatidylethanolamine (dihexadec-9enoyl, n-C16:1) + 0.00190522 Phosphatidylethanolamine (dioctadecanoyl, n-C18:0) + 0.0627923 Phosphatidylethanolamine (dioctadec-11-enoyl, n-C18:1) + 0.011562 Phosphatidylglycerol (dihexadecanoyl, n-C16:0) + 0.00349713 Phosphatidylglycerol (dihexadec-9-enoyl, n-C16:1) + 0.000388243 Phosphatidylglycerol (dioctadecanoyl, n-C18:0) + 0.0106414 Phosphatidylglycerol (dioctadec-11-enoyl, n-C18:1) + 0.161058 GTP + 0.54511 L-Leucine + 0.23376 L-Aspartate + 0.511459 L-Alanine + 0.266984 L-Glutamine + 0.0442179 L-Cysteine + 0.243866 L-Serine + 0.185158 L-Threonine + 0.095543 L-Histidine + 0.000262925 Thiamine diphosphate + 0.161116 CTP + 0.0127329 DATP + 0.0250501 DGTP + 0.0760532 Putrescine + 0.367824 Glycine + 0.0904991 L-Methionine + 0.116304 L-Asparagine + 0.334718 L-Arginine + 0.22318 L-Proline + 0.12681 L-Lysine + 0.155476 L-Phenylalanine + 0.183382 L-Isoleucine + 0.0818728 UTP + 0.0250501 DCTP + 0.000262925 5,10-Methylenetetrahydrofolate + 0.0127329 DTTP + 0.0656049 L-Tryptophan + 0.300757 L-Valine + 0.111113 L-Tyrosine + 0.181524 Glycogen + 0.000262925 Ubiquinol-9 + 0.0629017 peptido_pa + 0.00125238 pe170cyc + 0.00278455 pe190cyc + 0.000729427 pg170cyc + 0.00145885 pg190cyc + 0.000494264 clpn170cyc + 0.000900876 clpn190cyc + 0.000262925 [2Fe-2S] iron-sulfur cluster + 0.0218083 Pseudomonas aeruginosa LPS core + KDO2-lipidA + 0.00723622 Cardiolipin (tetrahexadecanoyl, n-C16:0) + 0.00383481 Cardiolipin (tetrahexadec-9-enoyl, n-C16:1) + 0.000348176 Cardiolipin (tetraoctadecanoyl, n-C18:0) + 0.0109469 Cardiolipin (tetraoctadec-11-enoyl, n-C18:1) => 70.4139 ADP + 70.4139 Phosphate + 70.4139 H+ + 0.561556 Diphosphate

Biomass reaction Changed stoichiometry from original (RNA, Glycogen, Formula Wts), scaled: 70.4959 ATP + 0.188682 L-Glutamate + 66.0235 H2O + 0.000197197 Coenzyme A + 0.044065 Phosphatidylethanolamine (dihexadecanoyl, n-C16:0) + 0.0186926 Phosphatidylethanolamine (dihexadec-9enoyl, n-C16:1) + 0.0019066 Phosphatidylethanolamine (dioctadecanoyl, n-C18:0) + 0.0628377 Phosphatidylethanolamine (dioctadec-11-enoyl, n-C18:1) + 0.0115703 Phosphatidylglycerol (dihexadecanoyl, n-C16:0) + 0.00349966 Phosphatidylglycerol (dihexadec-9-enoyl, n-C16:1) + 0.000388524 Phosphatidylglycerol (dioctadecanoyl, n-C18:0) + 0.0106491 Phosphatidylglycerol (dioctadec-11-enoyl, n-C18:1) + 0.161058 GTP + 0.54511 L-Leucine + 0.23376 L-Aspartate + 0.511459 L-Alanine + 0.266984 L-Glutamine + 0.0442179 L-Cysteine + 0.243866 L-Serine + 0.185158 L-Threonine + 0.095543 L-Histidine + 0.161116 CTP + 0.0127329 DATP + 0.0250501 DGTP + 0.0760532 Putrescine + 0.367824 Glycine + 0.0904991 L-Methionine + 0.116304 L-Asparagine + 0.334718 L-Arginine + 0.22318 L-Proline + 0.12681 L-Lysine + 0.155476 L-Phenylalanine + 0.183382 L-Isoleucine + 0.0818728 UTP + 0.0250501 DCTP + 0.000262925 5,10-Methylenetetrahydrofolate + 0.0127329 DTTP + 0.0656049 L-Tryptophan + 0.300757 L-Valine + 0.111113 L-Tyrosine + 0.181524 Glycogen + 0.000262925 Ubiquinol-9 + 0.0629017 peptido_pa + 0.00125329 pe170cyc + 0.00278656 pe190cyc + 0.000729953 pg170cyc + 0.00145991 pg190cyc + 0.000494621 clpn170cyc + 0.000901526 clpn190cyc + 0.000262925 [2Fe-2S] iron-sulfur cluster + 0.0218083 Pseudomonas aeruginosa LPS core + KDO2-lipidA + 0.00724145 Cardiolipin (tetrahexadecanoyl, n-C16:0) + 0.00383758 Cardiolipin (tetrahexadec-9-enoyl, n-C16:1) + 0.000348428 Cardiolipin (tetraoctadecanoyl, n-C18:0) + 0.0109548 Cardiolipin (tetraoctadec-11-enoyl, n-C18:1) => 70.4139 ADP + 70.4139 Phosphate + 70.4139 H+ + 0.561556 Diphosphate